Tyrosine metabolism in Acinetobacter baumannii strain 470.1375
Subsystem of iCN718 strain model 470.1375, a genome-scale metabolic model of Acinetobacter baumannii strain 470.1375. It holds 17 reactions and 38 genes.

1. 5 carboxymethyl 2 hydroxymuconate delta isomerase (CMHMI), EC 5.3.3.10
   5-Carboxymethyl-2-hydroxymuconate → 5-Carboxy-2-oxohept-3-enedioate  (cytosol)
   Genes: ABAYE1465

2. Maleylacetoacetate isomerase (MACACI), EC 5.2.1.2
   4 Maleylacetoacetate C8H6O6 → 4 Fumarylacetoacetate C8H6O6  (cytosol)
   Genes: ABAYE0067

3. Fumarylacetoacetase (FUMAC), EC 3.7.1.2
   4 Fumarylacetoacetate C8H6O6 + H2O ⇌ Acetoacetate + Fumarate + H+  (cytosol)
   Genes: ABAYE0068

4. 3,4-Dihydroxyphenylethyleneglycol NAD+ oxidoreductase (34DHOXPEGOX), EC 1.1.1.1
   3,4-Dihydroxymandelaldehyde + H+ + NADH ⇌ 3,4-Dihydroxyphenylethyleneglycol + NAD+  (cytosol)
   Genes: ABAYE0763 or ABAYE1463 or ABAYE1522 or ABAYE1861 or p2ABAYE0004 or p3ABAYE0020 or p3ABAYE0024

5. Tyrosine transaminase (TYRTA), EC 2.6.1.1, 2.6.1.5, 2.6.1.57
   2-Oxoglutarate + L-Tyrosine ⇌ 3-(4-Hydroxyphenyl)pyruvate + L-Glutamate  (cytosol)
   Genes: ABAYE3130 or ABAYE3795 or ABAYE0951

6. 4 Hydroxyphenylpyruvateoxygen oxidoreductase (34HPPOR), EC 1.13.11.27
   3-(4-Hydroxyphenyl)pyruvate + O2 → CO2 + Homogentisate  (cytosol)
   Genes: ABAYE0064

7. HGENT
   Homogentisate + NADPH + O2 ⇌ CO2 + Genald + NADP+  (cytosol)

8. FBFM2
   NADH + O2 + Tyramine ⇌ Dopamine + NAD+  (cytosol)
   Genes: ABAYE0129 or ABAYE0435 or ABAYE2606 or ABAYE2614

9. CAOPT3
   Dopamine + O2 ⇌ 3,4-Dihydroxyphenylacetaldehyde + Hydrogen peroxide + Ammonium  (cytosol)
   Genes: tynA

10. DPCHR
   2-L-Carboxy-2,3-dihydroindole-5,6-quinone + H+ ⇌ CO2 + Dopamine  (cytosol)
   Genes: ABAYE1027

11. DHI56
   CO2 + Dopamine ⇌ Dhi562  (cytosol)

12. FBFM3
   4-Hydroxyphenylacetaldehyde + NADPH + O2 ⇌ S)-4-Hydroxymandelonitrile + NADP+  (cytosol)
   Genes: ABAYE0129 or ABAYE0435 or ABAYE2606 or ABAYE2614

13. FLAVO2
   H2O + H+ + 3-hydroxyphenylacetate + NADH + O2 ⇌ 3-4-Dihydroxyphenylacetate + NAD+  (cytosol)
   Genes: ABAYE3078

14. 4 hydroxyphenylacetate 3 monooxygenase nadh (HPA3MO), EC 1.14.14.9
   4-Hydroxyphenylacetate + H+ + NADH + O2 ⇌ 3-4-Dihydroxyphenylacetate + H2O + NAD+  (cytosol)
   Genes: ABAYE3078

15. CAOPT2
   O2 + Tyramine ⇌ 4-Hydroxyphenylacetate + Hydrogen peroxide + Ammonium  (cytosol)
   Genes: tynA

16. OMP
   N-methyltyraminium + S-Adenosyl-L-methionine ⇌ Hordenine + S-Adenosyl-L-homocysteine  (cytosol)
   Genes: ABAYE0624 or ABAYE2481 or ABAYE2566 or ABAYE2771 or ABAYE2871

17. BKCT
   Glycine + 4 Hydroxyphenylacetyl CoA C29H42N7O18P3S ⇌ CoA + 4-Hydroxyphenylacetylglycine  (cytosol)
   Genes: ABAYE0497 or ABAYE0625 or ABAYE1513 or ABAYE1675 or ABAYE1715 or ABAYE2153 or ABAYE2367 or ABAYE2457 or ABAYE2483 or ABAYE3572 or ABAYE3588 or ABAYE3697